penicillin breakdown in an organism or community that the file does not name
Subsystem of SRR9219861.asm1 (Gibbons-Lab/2021_microbiome_course_data), a genome-scale metabolic model of an organism or community that the file does not name. It holds 3 reactions and 4 genes.
The model file names no subsystems; reactions are grouped by the subsystem or pathway that their identifiers have in BiGG, VMH, KEGG or MetaCyc, so a group may be only a fragment of its pathway.

1. 6 aminopenicillanic acid transport via outer membrane porin (6APAt1)
   6 Aminopenicillanic acid [extracellular space] <=> 6 Aminopenicillanic acid [periplasm]
   Genes: k141_109_25 or k141_18_21 or k141_247_20 or k141_263_1
   MetaNetX MNXR95094

2. Penicillin Amidase (PENAM), EC 3.5.1.11
   H2O + Penicillin G C16H18N2O4S <=> 6 Aminopenicillanic acid + Phenylacetic acid  (periplasm)
   KEGG R04103; MetaNetX MNXR102481

3. Penicillin transport via outer membrane porin (PENGt1)
   Penicillin G C16H18N2O4S [extracellular space] <=> Penicillin G C16H18N2O4S [periplasm]
   Genes: k141_109_25 or k141_18_21 or k141_247_20 or k141_263_1
   MetaNetX MNXR102484